# Degradation of aromatic compounds - Sinimarinibacterium sp. NLF-5-8
KEGG pathway sini01220
Organism: Sinimarinibacterium sp. NLF-5-8 (Prokaryotes > Bacteria > other Gammaproteobacteria > Sinimarinibacterium)
Genes are placed on KEGG's reference pathway by orthology. The organism may not use every step.
Class: Pathway map

Catechol meta-cleavage, catechol => acetyl-CoA / 4-methylcatechol => propanoyl-CoA (module M00569, complete in this genome)
1) Catechol => 2-Hydroxymuconate semialdehyde. Catechol + Oxygen <=> 2-Hydroxymuconate semialdehyde (R00816, EC 1.13.11.2). Catalysed by catechol 2,3-dioxygenase: GT972_13710.
2) 2-Hydroxymuconate semialdehyde => 2-Hydroxymuconate. 2-Hydroxymuconate semialdehyde + NAD+ + H2O <=> 2-Hydroxymuconate + NADH + H+ (R02762, EC 1.2.1.85). Catalysed by aminomuconate-semialdehyde/2-hydroxymuconate-6-semialdehyde dehydrogenase: GT972_13720.
3) 2-Hydroxymuconate => gamma-Oxalocrotonate. Reaction R03966. No gene is listed for this step.
4) gamma-Oxalocrotonate => 2-Hydroxy-2,4-pentadienoate. gamma-Oxalocrotonate <=> 2-Hydroxy-2,4-pentadienoate + CO2 (R02602, EC 4.1.1.77). Catalysed by 2-oxo-3-hexenedioate decarboxylase: dmpH (GT972_13735).
  Alternative to steps 2-4: 2-Hydroxymuconate semialdehyde => 2-Hydroxy-2,4-pentadienoate. 2-Hydroxy-2,4-pentadienoate + Formate <=> 2-Hydroxymuconate semialdehyde + H2O (R02604, EC 3.7.1.9). Catalysed by 2-hydroxymuconate-semialdehyde hydrolase: GT972_13725.
5) 2-Hydroxy-2,4-pentadienoate => 4-Hydroxy-2-oxopentanoate. 2-Hydroxy-2,4-pentadienoate + H2O <=> 4-Hydroxy-2-oxopentanoate (R02601, EC 4.2.1.80). Catalysed by 2-oxopent-4-enoate/cis-2-oxohex-4-enoate hydratase: dmpE (GT972_13730), GT972_14670.
6) 4-Hydroxy-2-oxopentanoate => Pyruvate + Acetaldehyde. Acetaldehyde + Pyruvate <=> 4-Hydroxy-2-oxopentanoate (R00750, EC 4.1.3.39). Catalysed by 4-hydroxy 2-oxovalerate aldolase: dmpG (GT972_13755); 4-hydroxy-2-oxovalerate/4-hydroxy-2-oxohexanoate aldolase: dmpG (GT972_14660).
7) Acetaldehyde => Acetyl-CoA. Acetaldehyde + CoA + NAD+ <=> Acetyl-CoA + NADH + H+ (R00228, EC 1.2.1.10). Catalysed by acetaldehyde dehydrogenase: GT972_13750; acetaldehyde/propanal dehydrogenase: GT972_14665.
8) New starting compound: 4-Methylcatechol => 2-Hydroxy-5-methyl-cis,cis-muconic semialdehyde. 4-Methylcatechol + Oxygen <=> 2-Hydroxy-5-methyl-cis,cis-muconic semialdehyde (R05295, EC 1.13.11.2). Catalysed by catechol 2,3-dioxygenase: GT972_13710.
9) 2-Hydroxy-5-methyl-cis,cis-muconic semialdehyde => 2-Hydroxy-5-methyl-cis,cis-muconate. 2-Hydroxy-5-methyl-cis,cis-muconic semialdehyde + NAD+ + H2O <=> 2-Hydroxy-5-methyl-cis,cis-muconate + NADH + H+ (R05353, EC 1.2.1.85). Catalysed by aminomuconate-semialdehyde/2-hydroxymuconate-6-semialdehyde dehydrogenase: GT972_13720.
10) 2-Hydroxy-5-methyl-cis,cis-muconate => 2-Oxo-5-methyl-cis-muconate. Reaction R05389. No gene is listed for this step.
11) 2-Oxo-5-methyl-cis-muconate => 2-Hydroxy-cis-hex-2,4-dienoate. 2-Oxo-5-methyl-cis-muconate <=> 2-Hydroxy-cis-hex-2,4-dienoate + CO2 (R05374, EC 4.1.1.77). Catalysed by 2-oxo-3-hexenedioate decarboxylase: dmpH.
  Alternative to steps 9-11: 2-Hydroxy-5-methyl-cis,cis-muconic semialdehyde => 2-Hydroxy-cis-hex-2,4-dienoate. 2-Hydroxy-5-methyl-cis,cis-muconic semialdehyde + H2O <=> Formate + 2-Hydroxy-cis-hex-2,4-dienoate (R05865, EC 3.7.1.9). Catalysed by 2-hydroxymuconate-semialdehyde hydrolase: GT972_13725.
12) 2-Hydroxy-cis-hex-2,4-dienoate => 4-Hydroxy-2-oxohexanoic acid. 2-Hydroxy-cis-hex-2,4-dienoate + H2O <=> 4-Hydroxy-2-oxohexanoic acid (R05864, EC 4.2.1.132). Catalysed by 2-oxopent-4-enoate/cis-2-oxohex-4-enoate hydratase: dmpE, GT972_14670.
13) 4-Hydroxy-2-oxohexanoic acid => Pyruvate + Propanal. Propanal + Pyruvate <=> 4-Hydroxy-2-oxohexanoic acid (R05298, EC 4.1.3.43). Catalysed by 4-hydroxy-2-oxovalerate/4-hydroxy-2-oxohexanoate aldolase: dmpG.
14) Propanal => Propanoyl-CoA. Propanal + NAD+ + CoA <=> Propanoyl-CoA + NADH + H+ (R09097, EC 1.2.1.87). Catalysed by acetaldehyde/propanal dehydrogenase: GT972_14665.

Benzene degradation, benzene => catechol (module M00548, complete in this genome)
1) Benzene => Phenol. Benzene + Oxygen + NADH + H+ <=> Phenol + NAD+ + H2O (R10042, EC 1.14.13.244). Catalysed by phenol/toluene 2-monooxygenase (NADH) P3/A3: GT972_13690; phenol/toluene 2-monooxygenase (NADH) P1/A1: GT972_13680; phenol/toluene 2-monooxygenase (NADH) P2/A2: GT972_13685; phenol/toluene 2-monooxygenase (NADH) P4/A4: GT972_13695; phenol/toluene 2-monooxygenase (NADH) P5/A5: GT972_13700; phenol/toluene 2-monooxygenase (NADH) P0/A0: GT972_13675.
2) Phenol => Catechol. Phenol + Oxygen + NADH + H+ <=> Catechol + NAD+ + H2O (R10043, EC 1.14.13.244). Catalysed by phenol/toluene 2-monooxygenase (NADH) P3/A3: GT972_13690; phenol/toluene 2-monooxygenase (NADH) P1/A1: GT972_13680; phenol/toluene 2-monooxygenase (NADH) P2/A2: GT972_13685; phenol/toluene 2-monooxygenase (NADH) P4/A4: GT972_13695; phenol/toluene 2-monooxygenase (NADH) P5/A5: GT972_13700; phenol/toluene 2-monooxygenase (NADH) P0/A0: GT972_13675.

Further reactions
  trans-Cinnamate => cis-3-(3-Carboxyethenyl)-3,5-cyclohexadiene-1,2-diol. trans-Cinnamate + Oxygen + NADH + H+ <=> cis-3-(3-Carboxyethenyl)-3,5-cyclohexadiene-1,2-diol + NAD+ (R06783, EC 1.14.12.19). Catalysed by 3-phenylpropionate/trans-cinnamate dioxygenase ferredoxin reductase component: GT972_07675, GT972_14785.
  Toluene => Benzyl alcohol. Benzyl alcohol + 2 Oxidized ferredoxin + H2O <=> Toluene + Oxygen + 2 Reduced ferredoxin + 2 H+ (R02550, EC 1.14.13.-). Catalysed by toluene monooxygenase system protein A: GT972_13790; toluene monooxygenase system protein B: GT972_13795; toluene monooxygenase system ferredoxin subunit: GT972_13800; toluene monooxygenase system protein D: GT972_13805; toluene monooxygenase system protein E: GT972_13810; toluene monooxygenase electron transfer component: GT972_13815.
  2,3-Dihydroxytoluene => 2-Hydroxy-6-keto-2,4-heptadienoate. 2,3-Dihydroxytoluene + Oxygen <=> 2-Hydroxy-6-keto-2,4-heptadienoate (R04089, EC 1.13.11.2). Catalysed by catechol 2,3-dioxygenase: GT972_13710.
  Toluene => o-Cresol. Toluene + Oxygen + NADH + H+ <=> o-Cresol + NAD+ + H2O (R03560, EC 1.14.13.243). Catalysed by phenol/toluene 2-monooxygenase (NADH) P3/A3: GT972_13690; phenol/toluene 2-monooxygenase (NADH) P1/A1: GT972_13680; phenol/toluene 2-monooxygenase (NADH) P2/A2: GT972_13685; phenol/toluene 2-monooxygenase (NADH) P4/A4: GT972_13695; phenol/toluene 2-monooxygenase (NADH) P5/A5: GT972_13700; phenol/toluene 2-monooxygenase (NADH) P0/A0: GT972_13675.
  o-Cresol => 2,3-Dihydroxytoluene. o-Cresol + Oxygen + NADH + H+ <=> 2,3-Dihydroxytoluene + NAD+ + H2O (R03608, EC 1.14.13.243). Catalysed by phenol/toluene 2-monooxygenase (NADH) P3/A3: GT972_13690; phenol/toluene 2-monooxygenase (NADH) P1/A1: GT972_13680; phenol/toluene 2-monooxygenase (NADH) P2/A2: GT972_13685; phenol/toluene 2-monooxygenase (NADH) P4/A4: GT972_13695; phenol/toluene 2-monooxygenase (NADH) P5/A5: GT972_13700; phenol/toluene 2-monooxygenase (NADH) P0/A0: GT972_13675.
  Toluene => 3-Cresol. Toluene + Oxygen + NADPH + H+ <=> 3-Cresol + NADP+ + H2O (R03562, EC 1.14.13.-). Catalysed by toluene monooxygenase system protein A: GT972_13790; toluene monooxygenase system protein B: GT972_13795; toluene monooxygenase system ferredoxin subunit: GT972_13800; toluene monooxygenase system protein D: GT972_13805; toluene monooxygenase system protein E: GT972_13810; toluene monooxygenase electron transfer component: GT972_13815.
  Toluene => 4-Cresol. Toluene + NADH + H+ + Oxygen <=> 4-Cresol + NAD+ + H2O (R05666, EC 1.14.13.236). Catalysed by toluene monooxygenase system protein A: GT972_13790; toluene monooxygenase system protein B: GT972_13795; toluene monooxygenase system ferredoxin subunit: GT972_13800; toluene monooxygenase system protein D: GT972_13805; toluene monooxygenase system protein E: GT972_13810; toluene monooxygenase electron transfer component: GT972_13815.
  3,4-Dihydroxy-9,10-secoandrosta-1,3,5(10)-triene-9,17-dione => 3-Hydroxy-5,9,17-trioxo-4,5:9,10-disecoandrosta-1(10),2-dien-4-oate. 3,4-Dihydroxy-9,10-secoandrosta-1,3,5(10)-triene-9,17-dione + Oxygen <=> 3-Hydroxy-5,9,17-trioxo-4,5:9,10-disecoandrosta-1(10),2-dien-4-oate (R04597, EC 1.13.11.25). Catalysed by 3,4-dihydroxy-9,10-secoandrosta-1,3,5(10)-triene-9,17-dione 4,5-dioxygenase: GT972_08460.
  3-Hydroxy-5,9,17-trioxo-4,5:9,10-disecoandrosta-1(10),2-dien-4-oate => 3-[(3aS,4S,7aS)-7a-Methyl-1,5-dioxo-octahydro-1H-inden-4-yl]propanoate. 3-Hydroxy-5,9,17-trioxo-4,5:9,10-disecoandrosta-1(10),2-dien-4-oate + H2O <=> 3-[(3aS,4S,7aS)-7a-Methyl-1,5-dioxo-octahydro-1H-inden-4-yl]propanoate + (2Z,4Z)-2-Hydroxyhexa-2,4-dienoate (R09883, EC 3.7.1.17). Catalysed by 4,5:9,10-diseco-3-hydroxy-5,9,17-trioxoandrosta-1(10),2-diene-4-oate hydrolase: GT972_14675.
  3-Vinylcatechol => 2-Hydroxy-6-oxoocta-2,4,7-trienoate. 3-Vinylcatechol + Oxygen <=> 2-Hydroxy-6-oxoocta-2,4,7-trienoate (R05404, EC 1.13.11.2). Catalysed by catechol 2,3-dioxygenase: GT972_13710.
  2-Hydroxy-6-oxoocta-2,4,7-trienoate => Acrylic acid + 2-Hydroxy-2,4-pentadienoate. 2-Hydroxy-6-oxoocta-2,4,7-trienoate + H2O <=> 2-Hydroxy-2,4-pentadienoate + Acrylic acid (R05362, EC 3.7.1.9). Catalysed by 2-hydroxymuconate-semialdehyde hydrolase: GT972_13725.
  Phenylpropanoate => cis-3-(Carboxy-ethyl)-3,5-cyclo-hexadiene-1,2-diol. Phenylpropanoate + Oxygen + NADH + H+ <=> cis-3-(Carboxy-ethyl)-3,5-cyclo-hexadiene-1,2-diol + NAD+ (R06782, EC 1.14.12.19). Catalysed by 3-phenylpropionate/trans-cinnamate dioxygenase ferredoxin reductase component: GT972_07675, GT972_14785.
  1-Hydroxymethylnaphthalene => 1-Naphthaldehyde. 1-Hydroxymethylnaphthalene + NAD+ <=> 1-Naphthaldehyde + NADH + H+ (R06917, EC 1.1.1.1). Catalysed by S-(hydroxymethyl)glutathione dehydrogenase / alcohol dehydrogenase: GT972_03050.
  (2-Naphthyl)methanol => 2-Naphthaldehyde. (2-Naphthyl)methanol + NAD+ <=> 2-Naphthaldehyde + NADH + H+ (R06927, EC 1.1.1.1). Catalysed by S-(hydroxymethyl)glutathione dehydrogenase / alcohol dehydrogenase: GT972_03050.

Modules complete in this genome
  Benzene degradation, benzene => catechol (M00548)
  Catechol meta-cleavage, catechol => acetyl-CoA / 4-methylcatechol => propanoyl-CoA (M00569)
